allOutput (diCenzo-GC/S_meliloti_pSymA_swapping), a genome-scale metabolic model of an organism or community that the file does not name: subsystems with one or two reactions
The model file names no subsystems; reactions are grouped by the subsystem or pathway that their identifiers have in BiGG, VMH, KEGG or MetaCyc, so a group may be only a fragment of its pathway.

- H2O [cytosol] + PPi [cytosol] => H+ [cytosol] + 2 Phosphate [cytosol] + H+ [extracellular space]. pyrophosphate-energized proton pump (EC 3.6.1.1), encoded by Annotation_Ak83.CDS.11831.
- H2O + PPi => 2 H+ + 2 Phosphate in the cytosol. Pyrophosphate phosphohydrolase (EC 3.6.1.1), encoded by Annotation_Ak83.CDS.13949.
Subsystem: (aminomethyl)phosphonate degradation

- H2O + Fosfonet <=> Phosphate + Acetate in the cytosol. Phosphonoacetate phosphonohydrolase (EC 3.11.1.2), encoded by Annotation_Ak83.CDS.10211.
- Pyruvate + Ciliatine <=> L-Alanine + Phosphonoacetaldehyde in the cytosol. (2-Aminoethyl)phosphonate:pyruvate aminotransferase (EC 2.6.1.37), encoded by Annotation_Ak83.CDS.10212.
Subsystem: Phosphonate and phosphinate metabolism

- H2O + Formamide <=> Formate + NH3 in the cytosol. Formamide amidohydrolase (EC 3.5.1.49), encoded by Annotation_Ak83.CDS.12732.
- L-Glutamate + L-3-Cyanoalanine <=> H2O + gamma-Glutamyl-beta-cyanoalanine in the cytosol. (5-Glutamyl)-peptide:amino-acid 5-glutamyltransferase (EC 2.3.2.2), encoded by Annotation_Ak83.CDS.9723.
Subsystem: Cyanoamino acid metabolism

- Undecaprenylphosphate + UDP-galactose <=> UMP + alpha-D-Galactosyl-diphosphoundecaprenol in the cytosol. UDP galactose:undecaprenyl-phosphate galactose phosphotransferase (EC 2.7.8.6), encoded by Annotation_Ak83.CDS.10123.
Subsystem: succinoglycan biosynthesis

- ATP + L-Glutamate + Methanamine <=> H+ + Phosphate + ADP + N5-Methyl-L-glutamine in the cytosol. L-Glutamate:methylamine ligase (ADP-forming) (EC 6.3.4.12), encoded by Annotation_Ak83.CDS.14232.
Subsystem: superpathway of trimethylamine degradation

- Pyruvate + L-Aspartate4-semialdehyde => 2 H2O + H+ + Dihydrodipicolinate in the cytosol. L-Aspartate-4-semialdehyde hydro-lyase (adding pyruvate and (EC 4.2.1.52), encoded by Annotation_Ak83.CDS.11670 or Annotation_Ak83.CDS.9508 or Annotation_Ak83.CDS.9875.
Subsystem: L-lysine biosynthesis I

- Muconolactone <=> H+ + cis,cis-Muconate in the cytosol. 2,5-Dihydro-5-oxofuran-2-acetate lyase (decyclizing) (EC 5.5.1.1), encoded by Annotation_Ak83.CDS.12557.
Subsystem: catechol degradation to beta-ketoadipate

- Molybdate [extracellular space] + H2O [cytosol] + ATP [cytosol] => H+ [cytosol] + Phosphate [cytosol] + ADP [cytosol] + Molybdate [cytosol]. Molybdate ABC transport (EC 3.6.3.29, 3.A.1.8.-), encoded by Annotation_Ak83.CDS.13789 and Annotation_Ak83.CDS.6796 and Annotation_Ak83.CDS.13791.
Subsystem: molybdenum cofactor biosynthesis

- H+ + 1-4-Dihydroxy-2-naphthoate + Farnesylfarnesylgeraniol => PPi + CO2 + 2-Demethylmenaquinol 8 in the cytosol. 1,4-dihydroxy-2-naphthoate octaprenyltransferase (EC 2.5.1.74), encoded by unknown gene.
- H2O + GTP => H+ + Formate + 7,8-Dihydroneopterin 3'-triphosphate in the cytosol. GTP 7,8-8,9-dihydrolase (EC 3.5.4.16), encoded by Annotation_Ak83.CDS.12037.
Subsystem: superpathway of chorismate metabolism

- NADH + H+ + (2E)-Hexadecenoyl-[acp] => NAD + Palmitoyl-ACP in the cytosol. enoyl-[acyl-carrier-protein] reductase (NADH) (n-C16:0) (EC 1.3.1.9), encoded by Annotation_Ak83.CDS.11422 and Annotation_Ak83.CDS.14384.
- H2O + Palmitoyl-ACP => H+ + ACP + Palmitate in the cytosol. fatty-acyl-ACP hydrolase (EC 3.1.2.14), encoded by Annotation_Ak83.CDS.11039.
Subsystem: superpathway of fatty acid biosynthesis II (plant)

- ADP-L-glycero-D-manno-heptose + kdo2-lipid a => ADP + heptosyl-kdo2-lipidA in the cytosol. heptosyltransferase I (LPS core synthesis) (EC 2.4.-.-), encoded by unknown gene.
- ADP-L-glycero-D-manno-heptose + heptosyl-kdo2-lipidA => ADP + heptosyl-heptosyl-kdo2-lipidA in the cytosol. heptosyltransferase II (LPS core synthesis) (EC 2.-.-.-), encoded by unknown gene.
Subsystem: Lipid A-core biosynthesis (E. coli K-12)

- NAD + D-Malate => NADH + Pyruvate + CO2 in the cytosol. Malate NAD oxidoreductase decarboxylating (EC 1.1.1.83), encoded by Annotation_Ak83.CDS.8796 and Annotation_Ak83.CDS.8796.
- CoA + H+ + ATP + Acetoacetate => PPi + AMP + Acetoacetyl-CoA in the cytosol. Acetoacetate:CoA ligase (AMP-forming) (EC 6.2.1.16), encoded by ((Annotation_Ak83.CDS.11238) or ((Annotation_Ak83.CDS.11774 or Annotation_Ak83.CDS.10941 or Annotation_Ak83.CDS.11411 or Annotation_Ak83.CDS.12411))) or ((Annotation_Ak83.CDS.7894) or ((Annotation_Ak83.CDS.10657 or Annotation_Ak83.CDS.9022) and unknown gene)).
Subsystem: Butanoate metabolism

- H+ + Phosphate + Acetyl-CoA <=> CoA + Acetylphosphate in the cytosol. Acetyl-CoA:orthophosphate acetyltransferase (EC 2.3.1.8), encoded by Annotation_Ak83.CDS.10217.
- H+ + ATP + Acetate <=> ADP + Acetylphosphate in the cytosol. ATP:acetate phosphotransferase (EC 2.7.2.1, 2.7.2.15), encoded by Annotation_Ak83.CDS.10333.
Subsystem: Taurine and hypotaurine metabolism

- 2 O2- => O2 + H2O2 in the cytosol. Superoxide:superoxide oxidoreductase (EC 1.15.1.1), encoded by Annotation_Ak83.CDS.11500 or Annotation_Ak83.CDS.11708.
Subsystem: superoxide radicals degradation

- FADH2 + Fumarate <=> FAD + Succinate in the cytosol. Succinate:(acceptor) oxidoreductase (EC 1.3.99.1), encoded by Annotation_Ak83.CDS.13930 and Annotation_Ak83.CDS.13931 and Annotation_Ak83.CDS.13932 and Annotation_Ak83.CDS.13933.
Subsystem: Carbon fixation pathways in prokaryotes

- H+ + L-Tryptophan => CO2 + Tryptamine in the cytosol. L-Tryptophan decarboxy-lyase (EC 4.1.1.105, 4.1.1.28), encoded by Annotation_Ak83.CDS.9964.
- H2O + Indole-3-acetamide => NH3 + Indoleacetate in the cytosol. Indole-3-acetamide amidohydrolase (EC 3.5.1.4), encoded by Annotation_Ak83.CDS.8524.
Subsystem: Tryptophan metabolism

- NADH + 2 H+ + SALC + O2 => NAD + H2O + CO2 + Catechol in the cytosol. salicylate,NADH:oxygen oxidoreductase (1-hydroxylating, (EC 1.14.13.1), encoded by Annotation_Ak83.CDS.12101.
Subsystem: Dioxin degradation

- NADP + D-glucose-6-phosphate <=> NADPH + H+ + 6-phospho-D-glucono-1-5-lactone in the cytosol. D-Glucose-6-phosphate:NADP+ 1-oxoreductase (EC 1.1.1.363, 1.1.1.49), encoded by Annotation_Ak83.CDS.11213.
Subsystem: pentose phosphate pathway (oxidative branch) I

- UDP-glucose + D-glucose-6-phosphate <=> UDP + Trehalose 6-phosphate in the cytosol. UDPglucose:D-glucose-6-phosphate 1-alpha-D-glucosyltransferase (EC 2.4.1.15), encoded by Annotation_Ak83.CDS.7942.
Subsystem: trehalose biosynthesis I

- H2O + Choline sulfate => H+ + Sulfate + Choline in the cytosol. Choline sulfate sulfohydrolase (EC 3.1.6.6), encoded by Annotation_Ak83.CDS.11476.
Subsystem: choline-O-sulfate degradation

- D-Arabinose5-phosphate <=> D-Ribulose5-phosphate in the cytosol. D-Arabinose-5-phosphate ketol-isomerase (EC 5.3.1.13), encoded by Annotation_Ak83.CDS.11034.
Subsystem: superpathway of (Kdo)2-lipid A biosynthesis

- 2-Aminoadipate 6-semialdehyde => H2O + H+ + delta1-Piperideine-6-L-carboxylate in the cytosol. 2-Aminoadipate 6-semialdehyde (EC 1.4.1.18), encoded by unknown gene (can also be spontaneous).
Subsystem: Tropane, piperidine and pyridine alkaloid biosynthesis

- FADH2 + Methacrylyl-CoA => FAD + Isobutyryl-CoA in the cytosol. 2-Methylpropanoyl-CoA:(acceptor) 2,3-oxidoreductase (EC 1.3.8.-), encoded by Annotation_Ak83.CDS.9768.
Subsystem: L-valine degradation I

- H2O + 4-Nitrophenyl phosphate => H+ + Phosphate + PNP in the cytosol. 4-Nitrophenyl phosphate phosphohydrolase (EC 3.1.3.1, 3.1.3.2, 3.1.3.41), encoded by (Annotation_Ak83.CDS.11873 or Annotation_Ak83.CDS.13846) or (Annotation_Ak83.CDS.3314 or Annotation_Ak83.CDS.9886 or Annotation_Ak83.CDS.10567 or Annotation_Ak83.CDS.10587 or Annotation_Ak83.CDS.10566).
Subsystem: Aminobenzoate degradation

- H2O + Isochorismate => Pyruvate + 2,3-Dihydroxy-2,3-dihydrobenzoate in the cytosol. Isochorismate pyruvate-hydrolase (EC 3.3.2.1), encoded by Annotation_Ak83.CDS.8716.
Subsystem: Biosynthesis of siderophore group nonribosomal peptides

- H2O + ATP + Selenide <=> 2 H+ + Phosphate + AMP + Selenophosphate in the cytosol. ATP:selenide, water phosphotransferase (EC 2.7.9.3), encoded by Annotation_Ak83.CDS.8058.
Subsystem: Selenocompound metabolism

- H+ + L-2-Amino-acetoacetate => CO2 + Aminoacetone in the cytosol. L-2-amino-3-oxobutanoate decarboxylation (spontaneous), encoded by unknown gene (can also be spontaneous).
Subsystem: aminopropanol phosphate biosynthesis II

- NADH + 2 H+ + O2 + 1-Hydroxy-2-naphthoate => NAD + H2O + CO2 + 1,2-Naphthalenediol in the cytosol. rxn03906 (EC 1.14.13.1, 1.14.13.135), encoded by Annotation_Ak83.CDS.12101.
Subsystem: Polycyclic aromatic hydrocarbon degradation

- NADH + H+ + FMN => NAD + FMNH2 in the cytosol. FMNH2:NAD+ oxidoreductase (EC 1.5.1.-, 1.5.1.29, 1.5.1.39), encoded by Annotation_Ak83.CDS.9736.
- NADPH + H+ + FMN => NADP + FMNH2 in the cytosol. FMNH2:NADP+ oxidoreductase (EC 1.5.1.-, 1.5.1.29, 1.5.1.38), encoded by Annotation_Ak83.CDS.9736.
Subsystem: Butirosin and neomycin biosynthesis

- CoA + H+ + ATP + Myristic acid => PPi + AMP + Myristoyl-CoA in the cytosol. fatty-acid--CoA ligase (tetradecanoate) (EC 6.2.1.3), encoded by (Annotation_Ak83.CDS.11774 or Annotation_Ak83.CDS.10941 or Annotation_Ak83.CDS.11411 or Annotation_Ak83.CDS.12411) or (Annotation_Ak83.CDS.10657 or Annotation_Ak83.CDS.9022).
- CoA + H+ + ATP + ocdca => PPi + AMP + strcoa in the cytosol. fatty-acid--CoA ligase (octadecanoate) (EC 6.2.1.3), encoded by (Annotation_Ak83.CDS.11774 or Annotation_Ak83.CDS.10941 or Annotation_Ak83.CDS.11411 or Annotation_Ak83.CDS.12411) or (Annotation_Ak83.CDS.10657 or Annotation_Ak83.CDS.9022).
Subsystem: long-chain fatty acid activation

- Ubiquinone-8 + S-Dihydroorotate => Orotate + Ubiquinol-8 in the cytosol. dihydoorotic acid dehydrogenase (quinone8) (EC 1.3.3.1, 1.3.5.2), encoded by Annotation_Ak83.CDS.11011.
Subsystem: superpathway of histidine, purine, and pyrimidine biosynthesis

- Ubiquinone-8 + Glycerol-3-phosphate => Glycerone-phosphate + Ubiquinol-8 in the cytosol. glycerol-3-phosphate dehydrogenase (ubiquinone-8) (EC 1.1.5.3, 1.1.99.5), encoded by Annotation_Ak83.CDS.13876.
- Glycerol-3-phosphate + 2-Demethylmenaquinone 8 => Glycerone-phosphate + 2-Demethylmenaquinol 8 in the cytosol. glycerol-3-phosphate dehydrogenase (demethylmenaquinone-8) (EC 1.1.5.3, 1.1.99.5), encoded by Annotation_Ak83.CDS.13876.
Subsystem: glycerol-3-phosphate to cytochrome bo oxidase electron transfer

- NADH + Ubiquinone-8 + H+ => NAD + Ubiquinol-8 in the cytosol. NADH dehydrogenase (ubiquinone-8 ) (EC 1.6.5.2, 1.6.5.3, 1.6.5.9), encoded by Annotation_Ak83.CDS.12865 or Annotation_Ak83.CDS.10042.
Subsystem: aerobic respiration I (cytochrome c)

- Phosphate [cytosol] + 4 H+ [extracellular space] + ADP [cytosol] <=> H2O [cytosol] + 3 H+ [cytosol] + ATP [cytosol]. ATP synthase (four protons for one ATP) (EC 3.6.3.14, 7.1.2.2), encoded by Annotation_Ak83.CDS.11360 and Annotation_Ak83.CDS.13898 and (Annotation_Ak83.CDS.11362 or Annotation_Ak83.CDS.11361) and Annotation_Ak83.CDS.4146 and Annotation_Ak83.CDS.13895 and Annotation_Ak83.CDS.13896 and Annotation_Ak83.CDS.13897 and Annotation_Ak83.CDS.11359 and Annotation_Ak83.CDS.6912.
Subsystem: ATP biosynthesis

- Glycerol-3-phosphate + strcoa => CoA + 1-octadecanoyl-sn-glycerol 3-phosphate in the cytosol. stearoyl-glycerol-3-phosphate O-acyltransferase (EC 2.3.1.15), encoded by Annotation_Ak83.CDS.4740 and Annotation_Ak83.CDS.11835.
Subsystem: superpathway of phospholipid biosynthesis I (bacteria)

- Phosphoenolpyruvate + Glycerone <=> Pyruvate + Glycerone-phosphate in the cytosol. Phosphoenolpyruvate:glycerone phosphotransferase (EC 2.7.1.121), encoded by Annotation_Ak83.CDS.10795.
Subsystem: glycerol degradation V